bin4_IDBA_re-assembly_contigs.fa_assembly.RAST.mdl (vicru93/Community-scale-metabolic-modelling-in-AD): Valine, leucine and isoleucine degradation
Organism: an organism or community that the file does not name
15 reactions and 12 genes.
The model file names no subsystems; reactions are grouped by the subsystem or pathway that their identifiers have in BiGG, VMH, KEGG or MetaCyc, so a group may be only a fragment of its pathway.

1. 2-methylpropanoyl-CoA:enzyme N6-(dihydrolipoyl)lysine S-(2-methylpropanoyl)transferase (rxn01925_c0), EC 2.3.1.168
   Dihydrolipoamide + Isobutyryl-CoA <=> CoA + S-(2-Methylpropionyl)-dihydrolipoamide  (cytosol)
   Genes: bin4_IDBA_re-assembly_contigs.fa_assembly.RAST.CDS.6 and bin4_IDBA_re-assembly_contigs.fa_assembly.RAST.CDS.6_mRNA

2. rxn07431 (rxn07431_c0), EC 1.2.4.4
   Lipoamide + 2-Methyl-1-hydroxypropyl-TPP <=> TPP + S-(2-Methylpropionyl)-dihydrolipoamide  (cytosol)
   Genes: bin4_IDBA_re-assembly_contigs.fa_assembly.RAST.CDS.7

3. rxn07434 (rxn07434_c0), EC 1.2.4.4
   TPP + H+ + 3MOP => CO2 + 2-Methyl-1-hydroxybutyl-TPP  (cytosol)
   Genes: bin4_IDBA_re-assembly_contigs.fa_assembly.RAST.CDS.7

4. rxn07435 (rxn07435_c0), EC 1.2.4.4
   Lipoamide + 2-Methyl-1-hydroxybutyl-TPP <=> TPP + S-(2-Methylbutanoyl)-dihydrolipoamide-E  (cytosol)
   Genes: bin4_IDBA_re-assembly_contigs.fa_assembly.RAST.CDS.7

5. rxn07433 (rxn07433_c0), EC 1.2.4.4
   Lipoamide + 3-Methyl-1-hydroxybutyl-TPP <=> TPP + S-(3-Methylbutanoyl)-dihydrolipoamide-E  (cytosol)
   Genes: bin4_IDBA_re-assembly_contigs.fa_assembly.RAST.CDS.7

6. rxn07430 (rxn07430_c0), EC 1.2.4.4
   TPP + H+ + 3-Methyl-2-oxobutanoate => CO2 + 2-Methyl-1-hydroxypropyl-TPP  (cytosol)
   Genes: bin4_IDBA_re-assembly_contigs.fa_assembly.RAST.CDS.7

7. rxn07432 (rxn07432_c0), EC 1.2.4.4
   TPP + H+ + 4MOP => CO2 + 3-Methyl-1-hydroxybutyl-TPP  (cytosol)
   Genes: bin4_IDBA_re-assembly_contigs.fa_assembly.RAST.CDS.7

8. 3-methylbutanoyl-CoA:enzyme N6-(dihydrolipoyl)lysine S-(3-methylbutanoyl)transferase (rxn06586_c0), EC 2.3.1.168
   Dihydrolipoamide + Isovaleryl-CoA <=> CoA + S-(3-Methylbutanoyl)-dihydrolipoamide-E  (cytosol)
   Genes: bin4_IDBA_re-assembly_contigs.fa_assembly.RAST.CDS.6 and bin4_IDBA_re-assembly_contigs.fa_assembly.RAST.CDS.6_mRNA

9. (S)-2-methylbutanoyl-CoA:enzyme N6-(dihydrolipoyl)lysine S-(2-methylbutanoyl)transferase (rxn06335_c0), EC 2.3.1.168
   Dihydrolipoamide + 2-Methylbutyryl-CoA <=> CoA + S-(2-Methylbutanoyl)-dihydrolipoamide-E  (cytosol)
   Genes: bin4_IDBA_re-assembly_contigs.fa_assembly.RAST.CDS.6 and bin4_IDBA_re-assembly_contigs.fa_assembly.RAST.CDS.6_mRNA

10. (R)-Methylmalonyl-CoA CoA-carbonylmutase (rxn00602_c0), EC 5.4.99.2
   Succinyl-CoA => L-methylmalonyl-CoA  (cytosol)
   Genes: bin4_IDBA_re-assembly_contigs.fa_assembly.RAST.CDS.2059 and bin4_IDBA_re-assembly_contigs.fa_assembly.RAST.CDS.2059_mRNA and bin4_IDBA_re-assembly_contigs.fa_assembly.RAST.CDS.32_mRNA and bin4_IDBA_re-assembly_contigs.fa_assembly.RAST.CDS.32

11. Methylmalonyl-CoA epimerase (rxn01996_c0), EC 5.1.99.1
   L-methylmalonyl-CoA <=> D-methylmalonyl-CoA  (cytosol)
   Genes: bin4_IDBA_re-assembly_contigs.fa_assembly.RAST.CDS.33 and bin4_IDBA_re-assembly_contigs.fa_assembly.RAST.CDS.33_mRNA

12. acetyl-CoA:propanoyl-CoA 2-C-acetyltransferase (rxn00676_c0), EC 2.3.1.9, 2.3.1.16
   Acetyl-CoA + Propionyl-CoA <=> CoA + 2-Methylacetoacetyl-CoA  (cytosol)
   Genes: bin4_IDBA_re-assembly_contigs.fa_assembly.RAST.CDS.1876 and bin4_IDBA_re-assembly_contigs.fa_assembly.RAST.CDS.93 and bin4_IDBA_re-assembly_contigs.fa_assembly.RAST.CDS.1876_mRNA

13. (2S,3S)-3-hydroxy-2-methylbutanoyl-CoA:NAD+ oxidoreductase (rxn02933_c0), EC 1.1.1.178, 1.1.1.35
   NADH + H+ + 2-Methylacetoacetyl-CoA => 2-methyl-3-hydroxy-butyryl-CoA + NAD  (cytosol)

14. (2S,3S)-3-Hydroxy-2-methylbutanoyl-CoA hydro-liase (rxn02934_c0), EC 4.2.1.17
   2-methyl-3-hydroxy-butyryl-CoA => Tiglyl-CoA + H2O  (cytosol)

15. L-Leucine:2-oxoglutarate aminotransferase (rxn00806_c0), EC 2.6.1.42, 2.6.1.6, 2.6.1.67
   L-Glutamate + 4MOP => 2-Oxoglutarate + L-Leucine  (cytosol)

Genes: bin4_IDBA_re-assembly_contigs.fa_assembly.RAST.CDS.7, bin4_IDBA_re-assembly_contigs.fa_assembly.RAST.CDS.6, bin4_IDBA_re-assembly_contigs.fa_assembly.RAST.CDS.6_mRNA, bin4_IDBA_re-assembly_contigs.fa_assembly.RAST.CDS.33, bin4_IDBA_re-assembly_contigs.fa_assembly.RAST.CDS.33_mRNA, bin4_IDBA_re-assembly_contigs.fa_assembly.RAST.CDS.2059, bin4_IDBA_re-assembly_contigs.fa_assembly.RAST.CDS.2059_mRNA, bin4_IDBA_re-assembly_contigs.fa_assembly.RAST.CDS.32_mRNA, bin4_IDBA_re-assembly_contigs.fa_assembly.RAST.CDS.32, bin4_IDBA_re-assembly_contigs.fa_assembly.RAST.CDS.1876, bin4_IDBA_re-assembly_contigs.fa_assembly.RAST.CDS.93, bin4_IDBA_re-assembly_contigs.fa_assembly.RAST.CDS.1876_mRNA